One subsystem of KBase model GCF_001444405.1, a genome-scale metabolic model of Pseudoalteromonas phenolica: 6 reactions and 18 genes.
The model file names no subsystems; reactions are grouped by the subsystem or pathway that their identifiers have in BiGG, VMH, KEGG or MetaCyc, so a group may be only a fragment of its pathway.

reaction | equation | compartment | EC | gene rule | PMID
gamma-L-Glutamyl-L-cysteine:glycine ligase (ADP-forming) | ATP + Glycine + gamma-Glutamylcysteine -> ADP + Phosphate + GSH + H+ | cytosol | 6.3.2.3 | PP2015_RS01795 and PP2015_RS12425 | -
Glutathione:hydrogen-peroxide oxidoreductase | H2O2 + 2 GSH -> 2 H2O + Oxidized glutathione | cytosol | 1.11.1.9 | PP2015_RS19230 and PP2015_RS14525 | -
glutathione:NADP+ oxidoreductase | NADP + 2 GSH <-> NADPH + H+ + Oxidized glutathione | cytosol | 1.6.4.2, 1.8.1.7 | PP2015_RS14635 | -
glutathione gamma-glutamylaminopeptidase | H2O + GSH <-> L-Glutamate + Cys-Gly | cytosol | 2.3.2.2, 3.4.19.13 | PP2015_RS08070 | -
L-Glutamate:L-cysteine gamma-ligase (ADP-forming) | ATP + L-Glutamate + L-Cysteine -> ADP + Phosphate + H+ + gamma-Glutamylcysteine | cytosol | 6.3.2.2 | PP2015_RS12745 | -
L-cysteinylglycine dipeptidase | H2O + Cys-Gly <-> Glycine + L-Cysteine | cytosol | 3.4.11.1, 3.4.11.2, 3.4.11.23 | (PP2015_RS08830 and PP2015_RS11720) or (PP2015_RS09125 and PP2015_RS14230) or PP2015_RS08785 or PP2015_RS08990 or PP2015_RS20865 or PP2015_RS06670 or (PP2015_RS02825 and PP2015_RS20860) or (PP2015_RS06670 and PP2015_RS10145) | -

Genes: PP2015_RS01795, PP2015_RS12425, PP2015_RS12745, PP2015_RS08830, PP2015_RS11720, PP2015_RS09125, PP2015_RS14230, PP2015_RS08785, PP2015_RS08990, PP2015_RS20865, PP2015_RS06670, PP2015_RS02825, PP2015_RS20860, PP2015_RS10145, PP2015_RS19230, PP2015_RS14525, PP2015_RS08070, PP2015_RS14635

Subsystem: Glutathione metabolism